One subsystem of Mada85 (Talon-Jost/SynCom), a genome-scale metabolic model of an organism or community that the file does not name: 3 reactions and 2 genes.

- H2O + Uridine <-> Uracil + D-Ribose in the cytosol. Uridine ribohydrolase (EC 3.2.2.3), encoded by gnl_DSMZ_unitig_0_quiver_consensus_3012276_3010807.
- H2O + Uridine <-> Uracil + beta-D-Ribofuranose in the cytosol. Uridine ribohydrolase (EC 3.2.2.3), encoded by gnl_DSMZ_unitig_0_quiver_consensus_3012276_3010807.
- H2O + H+ + Creatinine -> NH3 + N-Methylhydantoin in the cytosol. Creatinine iminohydrolase (EC 3.5.4.21), encoded by gnl_DSMZ_unitig_0_quiver_consensus_998036_998674.

Subsystem: pyrimidine ribonucleosides salvage III